Pathway: Biosynthesis of secondary metabolites - Mycobacterium canettii CIPT 140060008 (part 2 of 3)
KEGG pathway mcq01110
Organism: Mycobacterium canettii CIPT 140060008 (Prokaryotes > Bacteria > Actinomycetota > Mycobacterium)
Derived from the reference map by orthology, which does not show that the pathway is active here.

Tryptophan biosynthesis, chorismate => tryptophan (module M00023, partly present):
5) Indoleglycerol phosphate <=> L-Tryptophan. L-Serine + Indoleglycerol phosphate <=> L-Tryptophan + D-Glyceraldehyde 3-phosphate + H2O (R02722, EC 4.2.1.20). Catalysed by tryptophan synthase alpha chain: trpA (BN44_20170); tryptophan synthase beta chain: trpB (BN44_20169).

Trehalose biosynthesis, D-glucose-1P => trehalose (module M00565, partly present):
1) D-Glucose 1-phosphate <=> ADP-glucose. ATP + D-Glucose 1-phosphate <=> Diphosphate + ADP-glucose (R00948, EC 2.7.7.27). Catalysed by glucose-1-phosphate adenylyltransferase: glgC (BN44_11354).
2) ADP-glucose <=> Amylose. Reaction R02421. No gene is listed for this step.
3) Amylose <=> Starch (R02110, EC 2.4.1.18). Catalysed by 1,4-alpha-glucan branching enzyme: glgB (BN44_11491); 1,4-alpha-glucan branching enzyme: BN44_60525.
4) Starch <=> Maltodextrin. Starch + n H2O <=> (n+1) Maltodextrin (R11261, EC 3.2.1.68). Catalysed by isoamylase: treX (BN44_20134).
5) Maltodextrin <=> 1-alpha-D-[(1->4)-alpha-D-Glucosyl](n-1)-alpha-D-glucopyranoside (R01824, EC 5.4.99.15). Catalysed by (1->4)-alpha-D-glucan 1-alpha-D-glucosylmutase: treY (BN44_20133).
6) 1-alpha-D-[(1->4)-alpha-D-Glucosyl](n-1)-alpha-D-glucopyranoside <=> alpha,alpha-Trehalose. Reaction R11256. No gene is listed for this step.

Phenylalanine biosynthesis, chorismate => phenylpyruvate => phenylalanine (module M00024, partly present):
1) Chorismate <=> Prephenate (R01715, EC 5.4.99.5). Catalysed by chorismate mutase: BN44_11048, BN44_40148.
2) Prephenate <=> Phenylpyruvate. Prephenate <=> Phenylpyruvate + H2O + CO2 (R01373, EC 4.2.1.51). Catalysed by prephenate dehydratase: pheA (BN44_120250).
3) Phenylpyruvate <=> L-Phenylalanine. L-Phenylalanine + 2-Oxoglutarate <=> Phenylpyruvate + L-Glutamate (R00694, EC 2.6.1.9). Catalysed by histidinol-phosphate aminotransferase: BN44_120179, hisC, cobC.

Further reactions:
  Obtusifoliol <=> 4alpha-Methyl-5alpha-ergosta-8,14,24(28)-trien-3beta-ol. Obtusifoliol + 3 [Reduced NADPH---hemoprotein reductase] + 3 Oxygen <=> 4alpha-Methyl-5alpha-ergosta-8,14,24(28)-trien-3beta-ol + Formate + 3 [Oxidized NADPH---hemoprotein reductase] + 4 H2O (R05731, EC 1.14.14.154). Catalysed by sterol 14alpha-demethylase: cyp (BN44_10834).
  Lanosterol <=> 4,4-Dimethyl-5alpha-cholesta-8,14,24-trien-3beta-ol. Lanosterol + 3 [Reduced NADPH---hemoprotein reductase] + 3 Oxygen <=> 4,4-Dimethyl-5alpha-cholesta-8,14,24-trien-3beta-ol + Formate + 3 [Oxidized NADPH---hemoprotein reductase] + 4 H2O (R05640, EC 1.14.14.154). Catalysed by sterol 14alpha-demethylase: cyp.
  3-Oxo-OPC8-CoA <=> OPC6-CoA. OPC6-CoA + Acetyl-CoA <=> CoA + 3-Oxo-OPC8-CoA (R07891, EC 2.3.1.16). Catalysed by acetyl-CoA acyltransferase: fadA (BN44_110038), fadA (BN44_110048), ltp (BN44_60252).
  3-Oxo-OPC6-CoA <=> OPC4-CoA. OPC4-CoA + Acetyl-CoA <=> CoA + 3-Oxo-OPC6-CoA (R07895, EC 2.3.1.16). Catalysed by acetyl-CoA acyltransferase: fadA, ltp.
  3-Oxo-OPC4-CoA <=> (+)-7-Isojasmonic acid CoA. (+)-7-Isojasmonic acid CoA + Acetyl-CoA <=> CoA + 3-Oxo-OPC4-CoA (R07899, EC 2.3.1.16). Catalysed by acetyl-CoA acyltransferase: fadA, ltp.
  Geranylgeranyl diphosphate <=> Prephytoene diphosphate. 2 Geranylgeranyl diphosphate <=> Diphosphate + Prephytoene diphosphate (R02065, EC 2.5.1.32). Catalysed by 15-cis-phytoene synthase: phyA (BN44_80055).
  Prephytoene diphosphate <=> 15-cis-Phytoene. Prephytoene diphosphate <=> Diphosphate + 15-cis-Phytoene (R04218, EC 2.5.1.32). Catalysed by 15-cis-phytoene synthase: phyA.
  Acetyl-CoA <=> Acetoacetyl-CoA. 2 Acetyl-CoA <=> CoA + Acetoacetyl-CoA (R00238, EC 2.3.1.16, 2.3.1.9). Catalysed by acetyl-CoA C-acetyltransferase: fadA (BN44_10280), fadA (BN44_10940), BN44_11000, ltp (BN44_110011), fadA, fadA (BN44_11190), fadA (BN44_11488), BN44_40130; acetyl-CoA acyltransferase: fadA, ltp.
  2-Phosphoglycolate <=> Glycolate. 2-Phosphoglycolate + H2O <=> Glycolate + Orthophosphate (R01334, EC 3.1.3.18). Catalysed by phosphoglycolate phosphatase: BN44_50175.
  Glycolate + Oxygen <=> Glyoxylate + Hydrogen peroxide (R00475, EC 1.1.3.15). Catalysed by glycolate dehydrogenase FAD-linked subunit: BN44_11405, BN44_50224.
  Glycine <=> L-Serine. 5,10-Methylenetetrahydrofolate + Glycine + H2O <=> Tetrahydrofolate + L-Serine (R00945, EC 2.1.2.1). Catalysed by glycine hydroxymethyltransferase: glyA (BN44_10087), glyA (BN44_11217).
  Glycine <=> Ammonia. Glycine + Tetrahydrofolate + NAD+ <=> 5,10-Methylenetetrahydrofolate + Ammonia + CO2 + NADH + H+ (R01221, EC 1.4.1.27). Catalysed by glycine cleavage system P protein (glycine dehydrogenase): gcvP (BN44_40092); dihydrolipoyl dehydrogenase: lpd (BN44_10512); glycine cleavage system T protein (aminomethyltransferase): gcvT (BN44_50148); glycine cleavage system H protein: gcvH (BN44_40086).
  Chorismate <=> 4-Hydroxybenzoate. 4-Hydroxybenzoate + Pyruvate <=> Chorismate (R01302, EC 4.1.3.40). Catalysed by chorismate lyase: BN44_60424.
  2-Methoxy-6-all-trans-polyprenyl-1,4-benzoquinol <=> 5-Methoxy-2-methyl-3-(all-trans-polyprenyl)benzene-1,4-diol. S-Adenosyl-L-methionine + 2-Methoxy-6-all-trans-polyprenyl-1,4-benzoquinol <=> S-Adenosyl-L-homocysteine + 5-Methoxy-2-methyl-3-(all-trans-polyprenyl)benzene-1,4-diol (R09737, EC 2.1.1.201). Catalysed by demethylmenaquinone methyltransferase / 2-methoxy-6-polyprenyl-1,4-benzoquinol methylase: ubiE.
  D-Fructose 6-phosphate <=> D-Mannose 6-phosphate. D-Mannose 6-phosphate <=> D-Fructose 6-phosphate (R00772, EC 5.3.1.8). Catalysed by mannose-6-phosphate isomerase: manA (BN44_70039).
  D-Mannose 6-phosphate <=> D-Mannose 1-phosphate (R01818, EC 5.4.2.8). Catalysed by phosphomannomutase: pmmA (BN44_70041).
  D-Mannose 1-phosphate <=> GDP-mannose. GTP + D-Mannose 1-phosphate <=> Diphosphate + GDP-mannose (R00885, EC 2.7.7.13). Catalysed by mannose-1-phosphate guanylyltransferase: manB (BN44_70051).
  Anthraniloyl-CoA <=> 2-Methylquinolin-4-ol. Anthraniloyl-CoA + 2 Malonyl-CoA <=> 2-Methylquinolin-4-ol + 3 CO2 + 3 CoA (R12049, EC 2.3.1.-). Catalysed by acyl carrier protein: BN44_11510, acpM (BN44_50187).
  Indoleglycerol phosphate <=> Indole. Indoleglycerol phosphate <=> Indole + D-Glyceraldehyde 3-phosphate (R02340, EC 4.2.1.20). Catalysed by tryptophan synthase alpha chain: trpA; tryptophan synthase beta chain: trpB.
  L-Methionine <=> S-Adenosyl-L-methionine. Orthophosphate + Diphosphate + S-Adenosyl-L-methionine <=> ATP + L-Methionine + H2O (R00177, EC 2.5.1.6). Catalysed by S-adenosylmethionine synthetase: metK (BN44_11568).
  L-4-Hydroxyphenylglycine + L-Arginine + L-Serine <=> Nocardicin G. 5 ATP + 3 L-4-Hydroxyphenylglycine + L-Arginine + L-Serine + H2O <=> 5 AMP + 5 Diphosphate + Nocardicin G + L-4-Hydroxyphenylglycyl-L-arginine (R10880). Catalysed by MbtH protein: mbtH (BN44_50344).
  Fe-coproporphyrin III <=> Heme. Fe-coproporphyrin III + 2 Hydrogen peroxide <=> Heme + 2 CO2 + 4 H2O (R11522, EC 1.3.98.5). Catalysed by hydrogen peroxide-dependent heme synthase: BN44_60127.
  L-Arogenate <=> L-Phenylalanine. L-Arogenate <=> L-Phenylalanine + H2O + CO2 (R00691, EC 4.2.1.51). Catalysed by prephenate dehydratase: pheA.
  Lanosterol <=> 4,4-Dimethyl-5alpha-cholesta-8,14,24-trien-3beta-ol. Lanosterol + 6 Reduced ferredoxin + 6 H+ + 3 Oxygen <=> 4,4-Dimethyl-5alpha-cholesta-8,14,24-trien-3beta-ol + Formate + 6 Oxidized ferredoxin + 4 H2O (R12323, EC 1.14.15.36). Catalysed by sterol 14alpha-demethylase: cyp.
  Acyl-carrier protein + Malonyl-CoA <=> Malonyl-[acyl-carrier protein]. Malonyl-CoA + Acyl-carrier protein <=> CoA + Malonyl-[acyl-carrier protein] (R01626, EC 2.3.1.39). Catalysed by [acyl-carrier-protein] S-malonyltransferase: fabD (BN44_10711), fabD (BN44_50186).
  Links Long-chain acyl-[acyl-carrier protein] + Malonyl-[acyl-carrier protein] and Acyl-carrier protein + Long-chain 3-oxoacyl-[acyl-carrier protein]. Long-chain acyl-[acyl-carrier protein] + Malonyl-[acyl-carrier protein] <=> Long-chain 3-oxoacyl-[acyl-carrier protein] + CO2 + Acyl-carrier protein (R13258, EC 2.3.1.293). Catalysed by meromycolic acid 3-oxoacyl-[acyl-carrier protein] synthase I: kasA (BN44_50188).
  Links Very-long-chain acyl-[acyl-carrier protein] + Malonyl-[acyl-carrier protein] and Acyl-carrier protein + Very-long-chain 3-oxoacyl-[acyl-carrier protein]. Very-long-chain acyl-[acyl-carrier protein] + Malonyl-[acyl-carrier protein] <=> Very-long-chain 3-oxoacyl-[acyl-carrier protein] + CO2 + Acyl-carrier protein (R13262, EC 2.3.1.293). Catalysed by meromycolic acid 3-oxoacyl-[acyl-carrier protein] synthase I: kasA.
  Ultra-long-chain mono-unsaturated acyl-[acyl-carrier protein] + Malonyl-[acyl-carrier protein] <=> Ultra-long-chain mono-unsaturated 3-oxo-fatty acyl-[acyl-carrier protein]. Ultra-long-chain mono-unsaturated acyl-[acyl-carrier protein] + Malonyl-[acyl-carrier protein] <=> Ultra-long-chain mono-unsaturated 3-oxo-fatty acyl-[acyl-carrier protein] + CO2 + Acyl-carrier protein (R13266, EC 2.3.1.293). Catalysed by meromycolic acid 3-oxoacyl-[acyl-carrier protein] synthase I: kasA.
  Ultra-long-chain mono-unsaturated 3-oxo-fatty acyl-[acyl-carrier protein] <=> Ultra-long-chain mono-unsaturated (3R)-3-hydroxyacyl-[acyl-carrier protein]. Ultra-long-chain mono-unsaturated (3R)-3-hydroxyacyl-[acyl-carrier protein] + NADP+ <=> Ultra-long-chain mono-unsaturated 3-oxo-fatty acyl-[acyl-carrier protein] + NADPH + H+ (R13267, EC 1.1.1.-). Catalysed by meromycolic acid 3-oxoacyl-[acyl-carrier protein] reductase: fabG (BN44_20038).
  Ultra-long-chain mono-unsaturated (3R)-3-hydroxyacyl-[acyl-carrier protein] <=> Ultra-long-chain mono-unsaturated trans-2-enoyl-[acyl-carrier protein]. Ultra-long-chain mono-unsaturated (3R)-3-hydroxyacyl-[acyl-carrier protein] <=> Ultra-long-chain mono-unsaturated trans-2-enoyl-[acyl-carrier protein] + H2O (R13268, EC 4.2.1.-). Catalysed by meromycolic acid (3R)-3-hydroxyacyl-[acyl-carrier protein] dehydratase HadA: BN44_10697; meromycolic acid (3R)-3-hydroxyacyl-[acyl-carrier protein] dehydratase HadB: BN44_10698.
  Ultra-long-chain mono-unsaturated trans-2-enoyl-[acyl-carrier protein] <=> Ultra-long-chain mono-unsaturated acyl-[acyl-carrier protein]. Ultra-long-chain mono-unsaturated acyl-[acyl-carrier protein] + NAD+ <=> Ultra-long-chain mono-unsaturated trans-2-enoyl-[acyl-carrier protein] + NADH + H+ (R13269, EC 1.3.1.118). Catalysed by meromycolic acid enoyl-[acyl-carrier protein] reductase: inhA (BN44_20039).
  Ultra-long-chain di-unsaturated acyl-[acyl-carrier protein] + Malonyl-[acyl-carrier protein] <=> Ultra-long-chain di-unsaturated 3-oxo-fatty acyl-[acyl-carrier protein]. Ultra-long-chain di-unsaturated acyl-[acyl-carrier protein] + Malonyl-[acyl-carrier protein] <=> Ultra-long-chain di-unsaturated 3-oxo-fatty acyl-[acyl-carrier protein] + CO2 + Acyl-carrier protein (R13270, EC 2.3.1.294). Catalysed by meromycolic acid 3-oxoacyl-[acyl-carrier protein] synthase II: kasB (BN44_50189).
  Ultra-long-chain di-unsaturated 3-oxo-fatty acyl-[acyl-carrier protein] <=> Ultra-long-chain di-unsaturated (3R)-3-hydroxyacyl-[acyl-carrier protein]. Ultra-long-chain di-unsaturated (3R)-3-hydroxyacyl-[acyl-carrier protein] + NADP+ <=> Ultra-long-chain di-unsaturated 3-oxo-fatty acyl-[acyl-carrier protein] + NADPH + H+ (R13271, EC 1.1.1.-). Catalysed by meromycolic acid 3-oxoacyl-[acyl-carrier protein] reductase: fabG.
  Ultra-long-chain di-unsaturated (3R)-3-hydroxyacyl-[acyl-carrier protein] <=> Ultra-long-chain di-unsaturated trans-2-enoyl-[acyl-carrier protein]. Ultra-long-chain di-unsaturated (3R)-3-hydroxyacyl-[acyl-carrier protein] <=> Ultra-long-chain di-unsaturated trans-2-enoyl-[acyl-carrier protein] + H2O (R13272, EC 4.2.1.-). Catalysed by meromycolic acid (3R)-3-hydroxyacyl-[acyl-carrier protein] dehydratase HadB: BN44_10698; meromycolic acid (3R)-3-hydroxyacyl-[acyl-carrier protein] dehydratase HadC: BN44_10699; meromycolic acid (3R)-3-hydroxyacyl-[acyl-carrier protein] dehydratase HadD: BN44_10559.
  Ultra-long-chain di-unsaturated trans-2-enoyl-[acyl-carrier protein] <=> Ultra-long-chain di-unsaturated acyl-[acyl-carrier protein]. Ultra-long-chain di-unsaturated acyl-[acyl-carrier protein] + NAD+ <=> Ultra-long-chain di-unsaturated trans-2-enoyl-[acyl-carrier protein] + NADH + H+ (R13273, EC 1.3.1.118). Catalysed by meromycolic acid enoyl-[acyl-carrier protein] reductase: inhA.
  Acetyl-CoA <=> Malonyl-CoA. ATP + Acetyl-CoA + HCO3- <=> ADP + Orthophosphate + Malonyl-CoA (R00742, EC 6.4.1.2). Catalysed by acetyl-CoA carboxylase biotin carboxyl carrier protein: TB7 (BN44_60741); acetyl-CoA/propionyl-CoA/long-chain acyl-CoA carboxylase, biotin carboxylase, biotin carboxyl carrier protein: accA (BN44_70076); acetyl-CoA/propionyl-CoA carboxylase carboxyl transferase subunit: accD (BN44_50190).
  Acetaldehyde <=> Acetate. Acetaldehyde + NAD+ + H2O <=> Acetate + NADH + H+ (R00710, EC 1.2.1.3). Catalysed by aldehyde dehydrogenase (NAD+): BN44_10176, BN44_10257, aldA (BN44_10838).
  Acetate <=> Acetyl-CoA. ATP + Acetate + CoA <=> AMP + Diphosphate + Acetyl-CoA (R00235, EC 6.2.1.1). Catalysed by acetyl-CoA synthetase: acs (BN44_120063).
  Propanoyl-CoA + Acetyl-CoA <=> 2-Methylacetoacetyl-CoA. Propanoyl-CoA + Acetyl-CoA <=> CoA + 2-Methylacetoacetyl-CoA (R00927, EC 2.3.1.16). Catalysed by acetyl-CoA acyltransferase: fadA, ltp.
  cis-beta-D-Glucosyl-2-hydroxycinnamate <=> cis-2-Hydroxycinnamate. cis-beta-D-Glucosyl-2-hydroxycinnamate + H2O <=> cis-2-Hydroxycinnamate + D-Glucose (R04998, EC 3.2.1.21). Catalysed by beta-glucosidase: bglS (BN44_10219).
  Acetaldehyde <=> Acetate. Acetaldehyde + NADP+ + H2O <=> Acetate + NADPH + H+ (R00711, EC 1.2.1.-). Catalysed by aldehyde dehydrogenase: BN44_10508.
  Malonyl-CoA <=> Dodecanoyl-[acyl-carrier protein]. Malonyl-CoA + Acetyl-CoA <=> Dodecanoyl-[acyl-carrier protein] (R11671). Catalysed by 3-oxoacyl-[acyl-carrier protein] reductase: fabG (BN44_10279), fabG (BN44_11517); [acyl-carrier-protein] S-malonyltransferase: fabD.
  Pyruvate <=> Phosphoenolpyruvate. ATP + Pyruvate <=> ADP + Phosphoenolpyruvate (R00200, EC 2.7.1.40). Catalysed by pyruvate kinase: pykA (BN44_20174).
  Pyruvate <=> Acetyl-CoA. Pyruvate + CoA + NAD+ <=> Acetyl-CoA + CO2 + NADH + H+ (R00209, EC 1.2.1.104). Catalysed by pyruvate dehydrogenase E1 component: aceE (BN44_50184); dihydrolipoyl dehydrogenase: lpd; pyruvate dehydrogenase E2 component (dihydrolipoyllysine-residue acetyltransferase): dlaT (BN44_50153).
  Pyruvate <=> Acetyl-CoA. 2 Reduced ferredoxin + Acetyl-CoA + CO2 + 2 H+ <=> 2 Oxidized ferredoxin + Pyruvate + CoA (R01196, EC 1.2.7.11). Catalysed by 2-oxoglutarate/2-oxoacid ferredoxin oxidoreductase subunit alpha: BN44_50438; 2-oxoglutarate/2-oxoacid ferredoxin oxidoreductase subunit beta: BN44_50437.
  Oxaloacetate <=> Phosphoenolpyruvate. GTP + Oxaloacetate <=> GDP + Phosphoenolpyruvate + CO2 (R00431, EC 4.1.1.32). Catalysed by phosphoenolpyruvate carboxykinase (GTP): BN44_10245.
  Oxaloacetate <=> Phosphoenolpyruvate. ITP + Oxaloacetate <=> IDP + Phosphoenolpyruvate + CO2 (R00726, EC 4.1.1.32). Catalysed by phosphoenolpyruvate carboxykinase (GTP): BN44_10245.
  Sinapyl alcohol <=> Syringyl lignin (R03919, EC 1.11.1.21). Catalysed by catalase-peroxidase: katG (BN44_40179).
  Dopamine <=> 3,4-Dihydroxyphenylacetaldehyde. Dopamine + H2O + Oxygen <=> 3,4-Dihydroxyphenylacetaldehyde + Ammonia + Hydrogen peroxide (R04300, EC 1.4.3.4). Catalysed by monoamine oxidase: aofH (BN44_60679).
  L-Tyrosine <=> 3-(4-Hydroxyphenyl)pyruvate. L-Tyrosine + 2-Oxoglutarate <=> 3-(4-Hydroxyphenyl)pyruvate + L-Glutamate (R00734, EC 2.6.1.9). Catalysed by histidinol-phosphate aminotransferase: BN44_120179, hisC, cobC.
  Coniferyl alcohol <=> Guaiacyl lignin (R02596, EC 1.11.1.21). Catalysed by catalase-peroxidase: katG.
  4-Coumaryl alcohol <=> p-Hydroxyphenyl lignin (R04007, EC 1.11.1.21). Catalysed by catalase-peroxidase: katG.
  Isopentenyl diphosphate + Geranyl diphosphate <=> 2-cis,6-trans-Farnesyl diphosphate. Geranyl diphosphate + Isopentenyl diphosphate <=> 2-cis,6-trans-Farnesyl diphosphate + Diphosphate (R08528, EC 2.5.1.68). Catalysed by short-chain Z-isoprenyl diphosphate synthase: BN44_11204.
  2-cis,6-trans-Farnesyl diphosphate <=> trans,octacis-Decaprenyl diphosphate. 2-cis,6-trans-Farnesyl diphosphate + 7 Isopentenyl diphosphate <=> trans,octacis-Decaprenyl diphosphate + 7 Diphosphate (R09244, EC 2.5.1.86). Catalysed by trans,polycis-decaprenyl diphosphate synthase: BN44_50327.
  Dimethylallyl diphosphate <=> tRNA containing 6-isopentenyladenosine. Dimethylallyl diphosphate + tRNA adenine <=> Diphosphate + tRNA containing 6-isopentenyladenosine (R01122, EC 2.5.1.75). Catalysed by tRNA dimethylallyltransferase: miaA (BN44_60183).
  Dimethylallyl diphosphate <=> 1-Hydroxy-2-methyl-2-butenyl 4-diphosphate. Dimethylallyl diphosphate + 2 Oxidized ferredoxin + H2O <=> 1-Hydroxy-2-methyl-2-butenyl 4-diphosphate + 2 Reduced ferredoxin + 2 H+ (R08210, EC 1.17.7.4). Catalysed by 4-hydroxy-3-methylbut-2-en-1-yl diphosphate reductase: lytB.
  2,3-Dihydroxybenzoate <=> Enterochelin. 6 ATP + 3 2,3-Dihydroxybenzoate + 3 L-Serine <=> Enterochelin + 6 AMP + 6 Diphosphate (R07644, EC 6.3.2.14). Catalysed by enterobactin synthetase component D / holo-[acyl-carrier protein] synthase: BN44_60254.
  Isochorismate <=> Salicylate. Isochorismate <=> Salicylate + Pyruvate (R06602, EC 4.2.99.21). Catalysed by salicylate synthetase: mbtI (BN44_50353).
  L-Valine <=> 3-Methyl-2-oxobutanoic acid. L-Valine + Pyruvate <=> 3-Methyl-2-oxobutanoic acid + L-Alanine (R01215, EC 2.6.1.66). Catalysed by alanine-synthesizing transaminase: aspC (BN44_10377).
  2-Oxoglutarate <=> Succinyl-CoA. 2 Reduced ferredoxin + Succinyl-CoA + CO2 + 2 H+ <=> 2 Oxidized ferredoxin + 2-Oxoglutarate + CoA (R01197, EC 1.2.7.11, 1.2.7.3). Catalysed by 2-oxoglutarate/2-oxoacid ferredoxin oxidoreductase subunit alpha: BN44_50438; 2-oxoglutarate/2-oxoacid ferredoxin oxidoreductase subunit beta: BN44_50437.
  2-Oxoglutarate <=> Succinyl-CoA. 2-Oxoglutarate + CoA + NAD+ <=> Succinyl-CoA + CO2 + NADH + H+ (R08549, EC 1.2.1.105). Catalysed by dihydrolipoyl dehydrogenase: lpd; multifunctional 2-oxoglutarate metabolism enzyme: kgd (BN44_11395).
  L-Glutamate <=> 2-Oxoglutarate. 2 L-Glutamate + NADP+ <=> L-Glutamine + 2-Oxoglutarate + NADPH + H+ (R00114, EC 1.4.1.13). Catalysed by glutamate synthase (NADPH) large chain: gltB (BN44_120286); glutamate synthase (NADPH) small chain: gltD (BN44_120285).
  L-Glutamate <=> L-Glutamyl 5-phosphate. ATP + L-Glutamate <=> ADP + L-Glutamyl 5-phosphate (R00239, EC 2.7.2.11). Catalysed by glutamate 5-kinase: proB (BN44_50422).
  L-Glutamate <=> N-Acetyl-L-glutamate. Acetyl-CoA + L-Glutamate <=> CoA + N-Acetyl-L-glutamate (R00259, EC 2.3.1.1). Catalysed by amino-acid N-acetyltransferase: BN44_60207; glutamate N-acetyltransferase / amino-acid N-acetyltransferase: argJ (BN44_20215); N-acetylglutamate synthase: BN44_10472.
  N-Acetyl-L-glutamate <=> N-Acetyl-L-glutamate 5-phosphate. ATP + N-Acetyl-L-glutamate <=> ADP + N-Acetyl-L-glutamate 5-phosphate (R02649, EC 2.7.2.8). Catalysed by acetylglutamate kinase: argB (BN44_20216).
  Uroporphyrinogen I <=> Coproporphyrinogen I. Uroporphyrinogen I <=> Coproporphyrinogen I + 4 CO2 (R04972, EC 4.1.1.37). Catalysed by uroporphyrinogen decarboxylase: hemE.
  Coproporphyrinogen III <=> Coproporphyrin III. Coproporphyrinogen III + 3 Oxygen <=> Coproporphyrin III + 3 Hydrogen peroxide (R04178, EC 1.3.3.15). Catalysed by protoporphyrinogen/coproporphyrinogen III oxidase: hemY.
  Protoporphyrin <=> Magnesium protoporphyrin. ATP + Protoporphyrin + Magnesium cation + H2O <=> ADP + Orthophosphate + Magnesium protoporphyrin + 2 H+ (R03877, EC 6.6.1.1). Catalysed by magnesium chelatase subunit D: BN44_60317; magnesium chelatase subunit I: BN44_11059.
  Heme <=> Heme O. Heme + H2O + trans,trans-Farnesyl diphosphate <=> Heme O + Diphosphate (R07411, EC 2.5.1.141). Catalysed by heme o synthase: ctaB (BN44_11630).
  Heme O <=> Heme A. Heme O + H2O + 2 Acceptor <=> Heme A + 2 Reduced acceptor (R07412, EC 1.17.99.9). Catalysed by heme a synthase: BN44_20010.
  3-Phospho-D-glycerate <=> 3-Phospho-D-glyceroyl phosphate. ATP + 3-Phospho-D-glycerate <=> ADP + 3-Phospho-D-glyceroyl phosphate (R01512, EC 2.7.2.3). Catalysed by phosphoglycerate kinase: pgk (BN44_11613).
  3-Phospho-D-glycerate <=> 3-Phosphonooxypyruvate. 3-Phospho-D-glycerate + NAD+ <=> 3-Phosphonooxypyruvate + NADH + H+ (R01513, EC 1.1.1.95). Catalysed by D-3-phosphoglycerate dehydrogenase / 2-oxoglutarate reductase: serA (BN44_10806), serA (BN44_60480).
  L-Serine <=> Pyruvate. L-Serine <=> Pyruvate + Ammonia (R00220, EC 4.3.1.17, 4.3.1.19). Catalysed by L-serine dehydratase: sdaA (BN44_10086); threonine dehydratase: ilvA (BN44_20124).
  L-Serine <=> O-Phospho-L-serine. O-Phospho-L-serine + H2O <=> L-Serine + Orthophosphate (R00582, EC 3.1.3.3). Catalysed by phosphoserine phosphatase: serB (BN44_60538).
  O-Phospho-L-serine <=> 3-Phosphonooxypyruvate. O-Phospho-L-serine + 2-Oxoglutarate <=> 3-Phosphonooxypyruvate + L-Glutamate (R04173, EC 2.6.1.52). Catalysed by phosphoserine aminotransferase: serC (BN44_10965).
  L-Serine <=> L-Cysteine. L-Serine + Hydrogen sulfide <=> L-Cysteine + H2O (R00891, EC 4.2.1.22). Catalysed by cystathionine beta-synthase: cbs (BN44_11193).
  L-Serine <=> L-Cystathionine. L-Serine + L-Homocysteine <=> L-Cystathionine + H2O (R01290, EC 4.2.1.22). Catalysed by cystathionine beta-synthase: cbs.
  L-Cystathionine <=> L-Homocysteine. L-Cystathionine + H2O <=> L-Homocysteine + Ammonia + Pyruvate (R01286, EC 4.4.1.13). Catalysed by cysteine-S-conjugate beta-lyase: BN44_10092, BN44_50244.
  L-Homocysteine <=> L-Methionine. 5-Methyltetrahydrofolate + L-Homocysteine <=> Tetrahydrofolate + L-Methionine (R00946, EC 2.1.1.13). Catalysed by 5-methyltetrahydrofolate--homocysteine methyltransferase: metH (BN44_50051).
  2-(2'-Methylthio)ethylmalic acid <=> 3-(2'-Methylthio)ethylmalic acid (R08620, EC 4.2.1.170). Catalysed by 3-isopropylmalate/(R)-2-methylmalate dehydratase large subunit: leuC.
  2-Oxo-5-methylthiopentanoic acid <=> Homomethionine. 2-Oxo-5-methylthiopentanoic acid + L-Amino acid <=> Homomethionine + 2-Oxo acid (R08622, EC 2.6.1.-). Catalysed by branched-chain amino acid aminotransferase: ilvE.
  L-Homocysteine <=> L-Methionine. 5-Methyltetrahydropteroyltri-L-glutamate + L-Homocysteine <=> Tetrahydropteroyltri-L-glutamate + L-Methionine (R04405, EC 2.1.1.14). Catalysed by 5-methyltetrahydropteroyltriglutamate--homocysteine methyltransferase: metE (BN44_11261).
  L-Homocysteine <=> L-Methionine. S-Methyl-L-methionine + L-Homocysteine <=> 2 L-Methionine (R11063, EC 2.1.1.10). Catalysed by homocysteine S-methyltransferase: mmuM (BN44_50442).
  D-Glycerate <=> 2-Phospho-D-glycerate. D-Glycerate + ATP <=> 2-Phospho-D-glycerate + ADP (R08572, EC 2.7.1.165). Catalysed by glycerate 2-kinase: BN44_50142.
  2-Phospho-D-glycerate <=> Phosphoenolpyruvate. 2-Phospho-D-glycerate <=> Phosphoenolpyruvate + H2O (R00658, EC 4.2.1.11). Catalysed by enolase 1/2/3: eno (BN44_11138).
  2-Phospho-D-glycerate <=> 3-Phospho-D-glycerate (R01518, EC 5.4.2.11). Catalysed by 2,3-bisphosphoglycerate-dependent phosphoglycerate mutase: gpm (BN44_10542).
  Ammonia <=> L-Glutamine. L-Glutamine + H2O <=> L-Glutamate + Ammonia (R00256, EC 3.5.1.2, 6.3.5.5). Catalysed by carbamoyl-phosphate synthase large subunit: carB; carbamoyl-phosphate synthase small subunit: carA; phosphoribosylformylglycinamidine synthase subunit PurQ / glutaminase: purQ (BN44_10862).
  L-Proline <=> (S)-1-Pyrroline-5-carboxylate. L-Proline + NAD+ <=> (S)-1-Pyrroline-5-carboxylate + NADH + H+ (R01248, EC 1.5.1.2). Catalysed by pyrroline-5-carboxylate reductase: proC (BN44_10554).
  L-Proline <=> (S)-1-Pyrroline-5-carboxylate. L-Proline + NADP+ <=> (S)-1-Pyrroline-5-carboxylate + NADPH + H+ (R01251, EC 1.5.1.2). Catalysed by pyrroline-5-carboxylate reductase: proC.
  L-Proline <=> (S)-1-Pyrroline-5-carboxylate. L-Proline + Quinone <=> (S)-1-Pyrroline-5-carboxylate + Hydroquinone (R01253, EC 1.5.5.2). Catalysed by proline dehydrogenase: BN44_11328.
  ATP + Glycerol <=> ADP + sn-Glycerol 3-phosphate (R00847, EC 2.7.1.30). Catalysed by glycerol kinase: glpK (BN44_120093).
  Links sn-Glycerol 3-phosphate and Glycerol. sn-Glycerol 3-phosphate + H2O <=> Glycerol + Orthophosphate (R00841, EC 3.1.3.21). Catalysed by glycerol-1-phosphatase: BN44_20258.
  Links 1-Acylglycerol and Glycerol. 1-Acylglycerol + H2O <=> Glycerol + Fatty acid (R01351, EC 3.1.1.23). Catalysed by acylglycerol lipase: BN44_10216.
  Links D-Glyceraldehyde and D-Glycerate. D-Glyceraldehyde + NAD+ + H2O <=> D-Glycerate + NADH + H+ (R01752, EC 1.2.1.3). Catalysed by aldehyde dehydrogenase (NAD+): BN44_10176, BN44_10257, aldA.
  Links Triacylglycerol and 1,2-Diacyl-sn-glycerol. Triacylglycerol + H2O <=> 1,2-Diacyl-sn-glycerol + Fatty acid (R02250, EC 3.1.1.3). Catalysed by triacylglycerol lipase: lipY (BN44_60614).
  Phosphatidate <=> CDP-diacylglycerol. CDP-diacylglycerol + H2O <=> CMP + Phosphatidate (R01797, EC 3.6.1.26). Catalysed by CDP-diacylglycerol pyrophosphatase: cdh (BN44_50233).
  CDP-diacylglycerol <=> Phosphatidylserine. CDP-diacylglycerol + L-Serine <=> CMP + Phosphatidylserine (R01800, EC 2.7.8.8). Catalysed by CDP-diacylglycerol---serine O-phosphatidyltransferase: pssA (BN44_10480).
  Phosphatidylserine <=> Phosphatidylethanolamine. Phosphatidylserine <=> Phosphatidylethanolamine + CO2 (R02055, EC 4.1.1.65). Catalysed by phosphatidylserine decarboxylase: psd (BN44_10481).
  Phosphatidate <=> CDP-diacylglycerol. CTP + Phosphatidate <=> Diphosphate + CDP-diacylglycerol (R01799, EC 2.7.7.41). Catalysed by phosphatidate cytidylyltransferase: cdsA (BN44_60354).
  Phosphatidate <=> 1-Acyl-sn-glycerol 3-phosphate. Phosphatidate + CoA <=> 1-Acyl-sn-glycerol 3-phosphate + Acyl-CoA (R02241, EC 2.3.1.51). Catalysed by 1-acyl-sn-glycerol-3-phosphate acyltransferase: BN44_50117.
  Phosphatidylcholine <=> 1,2-Diacyl-sn-glycerol. Phosphatidylcholine + H2O <=> 1,2-Diacyl-sn-glycerol + Choline phosphate (R01312, EC 3.1.4.3). Catalysed by phospholipase C: plcD (BN44_40004), plcC (BN44_50315), plcB (BN44_50316), plcA (BN44_50317).
  1,2-Diacyl-sn-glycerol <=> Phosphatidate. ATP + 1,2-Diacyl-sn-glycerol <=> ADP + Phosphatidate (R02240, EC 2.7.1.107). Catalysed by diacylglycerol kinase (ATP): BN44_50195.
  Links Triacylglycerol and 1,2-Diacyl-sn-glycerol. Triacylglycerol + CoA <=> 1,2-Diacyl-sn-glycerol + Acyl-CoA (R02251, EC 2.3.1.20). Catalysed by wax synthase / diacylglycerol O-acyltransferase: BN44_10255, BN44_10978, BN44_11602, BN44_120134, BN44_120144, BN44_40010, BN44_50229, BN44_50470, BN44_60603, BN44_60604, BN44_60635, BN44_70014, BN44_80033, BN44_80154; diacylglycerol O-acyltransferase / trehalose O-mycolyltransferase / mycolyltransferase Ag85: fbpC (BN44_10156), fbpA (BN44_120211), fbpB (BN44_40149).
  Phosphatidylethanolamine <=> 1,2-Diacyl-sn-glycerol. Phosphatidylethanolamine + H2O <=> 1,2-Diacyl-sn-glycerol + Ethanolamine phosphate (R02052, EC 3.1.4.3). Catalysed by phospholipase C: plcD, plcC, plcB, plcA.
  ADP <=> ATP. ATP + NDP <=> ADP + Nucleoside triphosphate (R00331, EC 2.7.4.6). Catalysed by nucleoside-diphosphate kinase: ndkA (BN44_50428).
  L-Ornithine <=> L-Glutamate 5-semialdehyde. L-Ornithine + 2-Oxoglutarate <=> L-Glutamate 5-semialdehyde + L-Glutamate (R00667, EC 2.6.1.13). Catalysed by ornithine--oxo-acid transaminase: rocD (BN44_50282).
  L-Glutamate 5-semialdehyde <=> L-Glutamyl 5-phosphate. L-Glutamate 5-semialdehyde + Orthophosphate + NADP+ <=> L-Glutamyl 5-phosphate + NADPH + H+ (R03313, EC 1.2.1.41). Catalysed by glutamate-5-semialdehyde dehydrogenase: proA (BN44_50406).
  N-Acetyl-L-glutamate 5-semialdehyde <=> N-Acetyl-L-glutamate 5-phosphate. N-Acetyl-L-glutamate 5-semialdehyde + Orthophosphate + NADP+ <=> N-Acetyl-L-glutamate 5-phosphate + NADPH + H+ (R03443, EC 1.2.1.38). Catalysed by N-acetyl-gamma-glutamyl-phosphate reductase: argC (BN44_20214).
  S-Adenosylmethioninamine + Putrescine <=> Spermidine. S-Adenosylmethioninamine + Putrescine <=> 5'-Methylthioadenosine + Spermidine (R01920, EC 2.5.1.16). Catalysed by spermidine synthase: speE (BN44_60063).
  sn-Glycerol 3-phosphate <=> Glycerone phosphate. sn-Glycerol 3-phosphate + NAD+ <=> Glycerone phosphate + NADH + H+ (R00842, EC 1.1.1.94). Catalysed by glycerol-3-phosphate dehydrogenase (NAD(P)+): gpdA (BN44_10625), gpdA (BN44_60465).
  sn-Glycerol 3-phosphate <=> Glycerone phosphate. sn-Glycerol 3-phosphate + NADP+ <=> Glycerone phosphate + NADPH + H+ (R00844, EC 1.1.1.94). Catalysed by glycerol-3-phosphate dehydrogenase (NAD(P)+): gpdA.
  sn-Glycerol 3-phosphate <=> Glycerone phosphate. sn-Glycerol 3-phosphate + FAD <=> Glycerone phosphate + FADH2 (R00848, EC 1.1.5.3). Catalysed by glycerol-3-phosphate dehydrogenase: glpD (BN44_50192), glpD (BN44_70093).
